Organism: Providencia alcalifaciens DSM 30120
Category: Metabolite Pathway / Metabolic
Propagated by homology from SMP0002093

Summary:
NAD kinase is required for converting NAD to NADP in various organisms such as groups of archaea, eubacteria and eukaryotes. For example, NAD kinase has shown its important role for the growth in Salmonella enterica and the importance in E.coli. NADP can be converted back to NAD via facilitation of alkaline phosphatase with water (hydroxylation).

Pathway: NAD Phosphorylation and Dephosphorylation (SMP0359874)